Phosphonate and phosphinate metabolism in Staphylococcus warneri (strain SG1)
Subsystem of Path2Models BMID000000142563, a genome-scale metabolic model of Staphylococcus warneri (strain SG1). It holds 1 reaction and 1 gene.
The model assigns no subsystems; reactions are grouped by the KEGG pathway of their KEGG reaction, so a group may be only a fragment of its pathway. Arrows are two-way because the pipeline did not curate directions.

1. acetyl-CoA:demethylphosphinothricin N-acetyltransferase, EC 2.3.1.-
   H(+) + CoA + N-acetyl demethylphosphinothricin <-> acetyl-CoA(4-) + demethyl-phosphinothricin  (intracellular)
   Genes: A284_01865
   KEGG R08871